Metabolic pathways - Enterobacter sp. 638 (part 2 of 9)
KEGG pathway ent01100
Organism: Enterobacter sp. 638 (Prokaryotes > Bacteria > Enterobacteria > Enterobacter)
Projected from a reference pathway through KEGG orthologs, so not all of it need apply to this organism.

De novo purine biosynthesis, PRPP + glutamine => IMP (module M00048, complete in this genome)
10. 1-(5'-Phosphoribosyl)-5-amino-4-imidazolecarboxamide <=> 1-(5'-Phosphoribosyl)-5-formamido-4-imidazolecarboxamide. 10-Formyltetrahydrofolate + 1-(5'-Phosphoribosyl)-5-amino-4-imidazolecarboxamide <=> Tetrahydrofolate + 1-(5'-Phosphoribosyl)-5-formamido-4-imidazolecarboxamide (R04560, EC 2.1.2.3). Catalysed by phosphoribosylaminoimidazolecarboxamide formyltransferase / IMP cyclohydrolase: Ent638_0216.
11. 1-(5'-Phosphoribosyl)-5-formamido-4-imidazolecarboxamide <=> IMP. IMP + H2O <=> 1-(5'-Phosphoribosyl)-5-formamido-4-imidazolecarboxamide (R01127, EC 3.5.4.10). Catalysed by phosphoribosylaminoimidazolecarboxamide formyltransferase / IMP cyclohydrolase: Ent638_0216.

Pentose phosphate pathway (Pentose phosphate cycle) (module M00004, complete in this genome)
1. beta-D-Glucose 6-phosphate <=> D-Glucono-1,5-lactone 6-phosphate. beta-D-Glucose 6-phosphate + NADP+ <=> D-Glucono-1,5-lactone 6-phosphate + NADPH + H+ (R02736, EC 1.1.1.363, 1.1.1.49). Catalysed by glucose-6-phosphate 1-dehydrogenase: Ent638_2421. Alternatively: beta-D-Glucose 6-phosphate + NAD+ <=> D-Glucono-1,5-lactone 6-phosphate + NADH + H+ (R10907, EC 1.1.1.363). Catalysed by glucose-6-phosphate 1-dehydrogenase: Ent638_2421.
2. D-Glucono-1,5-lactone 6-phosphate <=> 6-Phospho-D-gluconate. D-Glucono-1,5-lactone 6-phosphate + H2O <=> 6-Phospho-D-gluconate (R02035, EC 3.1.1.31). Catalysed by 6-phosphogluconolactonase: Ent638_0432, Ent638_1258.
3. 6-Phospho-D-gluconate <=> D-Ribulose 5-phosphate. 6-Phospho-D-gluconate + NADP+ <=> D-Ribulose 5-phosphate + CO2 + NADPH + H+ (R01528, EC 1.1.1.44). Catalysed by 6-phosphogluconate dehydrogenase: Ent638_2642. Alternatively: 6-Phospho-D-gluconate + NAD+ <=> D-Ribulose 5-phosphate + CO2 + NADH + H+ (R10221, EC 1.1.1.343). Catalysed by 6-phosphogluconate dehydrogenase: Ent638_2642.
4. D-Ribulose 5-phosphate <=> D-Xylulose 5-phosphate (R01529, EC 5.1.3.1). Catalysed by ribulose-phosphate 3-epimerase: Ent638_3799.
5. From the product of step 3: D-Ribulose 5-phosphate <=> D-Ribose 5-phosphate. D-Ribose 5-phosphate <=> D-Ribulose 5-phosphate (R01056, EC 5.3.1.6). Catalysed by ribose 5-phosphate isomerase A: Ent638_3333.
6. D-Ribose 5-phosphate + D-Xylulose 5-phosphate <=> Sedoheptulose 7-phosphate + D-Glyceraldehyde 3-phosphate. Sedoheptulose 7-phosphate + D-Glyceraldehyde 3-phosphate <=> D-Ribose 5-phosphate + D-Xylulose 5-phosphate (R01641, EC 2.2.1.1). Catalysed by transketolase: Ent638_2513, Ent638_2514, Ent638_2842, Ent638_2843, Ent638_2960, Ent638_3341.
7. Sedoheptulose 7-phosphate + D-Glyceraldehyde 3-phosphate <=> D-Erythrose 4-phosphate + D-Fructose 6-phosphate (R08575, EC 2.2.1.2). Catalysed by transaldolase: Ent638_0570, Ent638_2959.
8. D-Erythrose 4-phosphate + D-Xylulose 5-phosphate <=> D-Fructose 6-phosphate + D-Glyceraldehyde 3-phosphate. D-Fructose 6-phosphate + D-Glyceraldehyde 3-phosphate <=> D-Erythrose 4-phosphate + D-Xylulose 5-phosphate (R01067, EC 2.2.1.1). Catalysed by transketolase: Ent638_2513, Ent638_2514, Ent638_2842, Ent638_2843, Ent638_2960, Ent638_3341.
9. D-Fructose 6-phosphate <=> alpha-D-Glucose 6-phosphate. alpha-D-Glucose 6-phosphate <=> D-Fructose 6-phosphate (R13199, EC 5.3.1.9). Catalysed by glucose-6-phosphate isomerase: Ent638_0230.
10. alpha-D-Glucose 6-phosphate <=> beta-D-Glucose 6-phosphate (R02739, EC 5.1.3.15, 5.3.1.9). Catalysed by glucose-6-phosphate 1-epimerase: Ent638_1674; glucose-6-phosphate isomerase: Ent638_0230.

Valine/isoleucine biosynthesis, pyruvate => valine / 2-oxobutanoate => isoleucine (module M00019, complete in this genome)
1. Pyruvate <=> (S)-2-Acetolactate. (S)-2-Acetolactate + CO2 <=> 2 Pyruvate (R00226, EC 2.2.1.6). Catalysed by acetolactate synthase I/II/III large subunit: Ent638_0025, Ent638_0624, Ent638_2027, Ent638_4015; acetolactate synthase I/III small subunit: Ent638_0026, Ent638_0625; acetolactate synthase II small subunit: Ent638_4014.
2. (S)-2-Acetolactate <=> 3-Hydroxy-3-methyl-2-oxobutanoic acid (R05071, EC 1.1.1.86). Catalysed by ketol-acid reductoisomerase: Ent638_4009.
3. 3-Hydroxy-3-methyl-2-oxobutanoic acid => (R)-2,3-Dihydroxy-3-methylbutanoate. (R)-2,3-Dihydroxy-3-methylbutanoate + NADP+ <=> 3-Hydroxy-3-methyl-2-oxobutanoic acid + NADPH + H+ (R04440, EC 1.1.1.86). Catalysed by ketol-acid reductoisomerase: Ent638_4009.
  Alternative to steps 2-3: (S)-2-Acetolactate => (R)-2,3-Dihydroxy-3-methylbutanoate. (R)-2,3-Dihydroxy-3-methylbutanoate + NADP+ <=> (S)-2-Acetolactate + NADPH + H+ (R04439, EC 1.1.1.86). Catalysed by ketol-acid reductoisomerase: Ent638_4009.
4. (R)-2,3-Dihydroxy-3-methylbutanoate <=> 3-Methyl-2-oxobutanoic acid. (R)-2,3-Dihydroxy-3-methylbutanoate <=> 3-Methyl-2-oxobutanoic acid + H2O (R04441, EC 4.2.1.9). Catalysed by dihydroxy-acid dehydratase: Ent638_4012.
5. 3-Methyl-2-oxobutanoic acid <=> L-Valine. L-Valine + 2-Oxoglutarate <=> 3-Methyl-2-oxobutanoic acid + L-Glutamate (R01214, EC 2.6.1.42). Catalysed by branched-chain amino acid aminotransferase: Ent638_4013.
6. New starting compound: 2-Oxobutanoate <=> (S)-2-Aceto-2-hydroxybutanoate. Pyruvate + 2-Oxobutanoate <=> (S)-2-Aceto-2-hydroxybutanoate + CO2 (R08648, EC 2.2.1.6). Catalysed by acetolactate synthase I/II/III large subunit: Ent638_0025, Ent638_0624, Ent638_2027, Ent638_4015; acetolactate synthase I/III small subunit: Ent638_0026, Ent638_0625; acetolactate synthase II small subunit: Ent638_4014.
7. (S)-2-Aceto-2-hydroxybutanoate <=> (R)-3-Hydroxy-3-methyl-2-oxopentanoate (R05069, EC 1.1.1.86). Catalysed by ketol-acid reductoisomerase: Ent638_4009.
8. (R)-3-Hydroxy-3-methyl-2-oxopentanoate => (R)-2,3-Dihydroxy-3-methylpentanoate. (R)-2,3-Dihydroxy-3-methylpentanoate + NADP+ <=> (R)-3-Hydroxy-3-methyl-2-oxopentanoate + NADPH + H+ (R05068, EC 1.1.1.86). Catalysed by ketol-acid reductoisomerase: Ent638_4009.
9. (R)-2,3-Dihydroxy-3-methylpentanoate <=> (S)-3-Methyl-2-oxopentanoic acid. (R)-2,3-Dihydroxy-3-methylpentanoate <=> (S)-3-Methyl-2-oxopentanoic acid + H2O (R05070, EC 4.2.1.9). Catalysed by dihydroxy-acid dehydratase: Ent638_4012.
10. (S)-3-Methyl-2-oxopentanoic acid <=> L-Isoleucine. L-Isoleucine + 2-Oxoglutarate <=> (S)-3-Methyl-2-oxopentanoic acid + L-Glutamate (R02199, EC 2.6.1.42). Catalysed by branched-chain amino acid aminotransferase: Ent638_4013.

Methionine salvage pathway (module M00034, complete in this genome)
1. L-Methionine <=> S-Adenosyl-L-methionine. Orthophosphate + Diphosphate + S-Adenosyl-L-methionine <=> ATP + L-Methionine + H2O (R00177, EC 2.5.1.6). Catalysed by S-adenosylmethionine synthetase: Ent638_3346.
2. S-Adenosyl-L-methionine <=> S-Adenosylmethioninamine. S-Adenosyl-L-methionine + H+ <=> S-Adenosylmethioninamine + CO2 (R00178, EC 4.1.1.50). Catalysed by S-adenosylmethionine decarboxylase: Ent638_0668.
3. S-Adenosylmethioninamine <=> 5'-Methylthioadenosine. S-Adenosylmethioninamine + Putrescine <=> 5'-Methylthioadenosine + Spermidine (R01920, EC 2.5.1.16). Catalysed by spermidine synthase: Ent638_0669.
4. 5'-Methylthioadenosine <=> 5-Methylthio-D-ribose. 5'-Methylthioadenosine + H2O <=> Adenine + 5-Methylthio-D-ribose (R01401, EC 3.2.2.9). Catalysed by adenosylhomocysteine nucleosidase: Ent638_0699.
5. 5-Methylthio-D-ribose <=> S-Methyl-5-thio-D-ribose 1-phosphate. ATP + 5-Methylthio-D-ribose <=> ADP + S-Methyl-5-thio-D-ribose 1-phosphate (R04143, EC 2.7.1.100). Catalysed by 5-methylthioribose kinase: Ent638_1139.
  Alternative to steps 4-5: 5'-Methylthioadenosine <=> S-Methyl-5-thio-D-ribose 1-phosphate. 5'-Methylthioadenosine + Orthophosphate <=> Adenine + S-Methyl-5-thio-D-ribose 1-phosphate (R01402, EC 2.4.2.28). Catalysed by purine-nucleoside/S-methyl-5'-thioadenosine phosphorylase / adenosine deaminase: Ent638_3073.
6. S-Methyl-5-thio-D-ribose 1-phosphate <=> S-Methyl-5-thio-D-ribulose 1-phosphate (R04420, EC 5.3.1.23). Catalysed by methylthioribose-1-phosphate isomerase: Ent638_1140.
7. S-Methyl-5-thio-D-ribulose 1-phosphate <=> 2,3-Diketo-5-methylthiopentyl-1-phosphate. S-Methyl-5-thio-D-ribulose 1-phosphate <=> 2,3-Diketo-5-methylthiopentyl-1-phosphate + H2O (R07392, EC 4.2.1.109). Catalysed by methylthioribulose-1-phosphate dehydratase: Ent638_1143.
8. 2,3-Diketo-5-methylthiopentyl-1-phosphate <=> 2-Hydroxy-3-keto-5-methylthiopentenyl-1-phosphate. Reaction R07393. No gene is listed for this step.
9. 2-Hydroxy-3-keto-5-methylthiopentenyl-1-phosphate <=> 1,2-Dihydroxy-5-(methylthio)pent-1-en-3-one. Reaction R07394. No gene is listed for this step.
  Alternative to steps 8-9: 2,3-Diketo-5-methylthiopentyl-1-phosphate <=> 1,2-Dihydroxy-5-(methylthio)pent-1-en-3-one. 2,3-Diketo-5-methylthiopentyl-1-phosphate + H2O <=> 1,2-Dihydroxy-5-(methylthio)pent-1-en-3-one + Orthophosphate (R07395, EC 3.1.3.77). Catalysed by enolase-phosphatase E1: Ent638_1142.
10. 1,2-Dihydroxy-5-(methylthio)pent-1-en-3-one <=> 4-Methylthio-2-oxobutanoic acid. 1,2-Dihydroxy-5-(methylthio)pent-1-en-3-one + Oxygen <=> 4-Methylthio-2-oxobutanoic acid + Formate (R07364, EC 1.13.11.54). Catalysed by 1,2-dihydroxy-3-keto-5-methylthiopentene dioxygenase: Ent638_1141.
11. 4-Methylthio-2-oxobutanoic acid <=> L-Methionine. 4-Methylthio-2-oxobutanoic acid + L-Glutamate <=> L-Methionine + 2-Oxoglutarate (R07396, EC 2.6.1.57). Catalysed by aromatic-amino-acid transaminase: Ent638_0258.

Heme biosynthesis, plants and bacteria, glutamate => heme (module M00121, complete in this genome)
1. L-Glutamate <=> L-Glutamyl-tRNA(Glu). tRNA(Glu) + L-Glutamate + ATP <=> L-Glutamyl-tRNA(Glu) + Diphosphate + AMP (R05578, EC 6.1.1.17). Catalysed by glutamyl-tRNA synthetase: Ent638_2931.
2. L-Glutamyl-tRNA(Glu) <=> (S)-4-Amino-5-oxopentanoate. L-Glutamyl-tRNA(Glu) + NADPH + H+ <=> (S)-4-Amino-5-oxopentanoate + tRNA(Glu) + NADP+ (R04109, EC 1.2.1.70). Catalysed by glutamyl-tRNA reductase: Ent638_2338.
3. (S)-4-Amino-5-oxopentanoate <=> 5-Aminolevulinate. 5-Aminolevulinate <=> (S)-4-Amino-5-oxopentanoate (R02272, EC 5.4.3.8). Catalysed by glutamate-1-semialdehyde 2,1-aminomutase: Ent638_0694.
4. 5-Aminolevulinate <=> Porphobilinogen. 2 5-Aminolevulinate <=> Porphobilinogen + 2 H2O (R00036, EC 4.2.1.24). Catalysed by porphobilinogen synthase: Ent638_0843.
5. Porphobilinogen <=> Hydroxymethylbilane. 4 Porphobilinogen + H2O <=> Hydroxymethylbilane + 4 Ammonia (R00084, EC 2.5.1.61). Catalysed by hydroxymethylbilane synthase: Ent638_3987.
6. Hydroxymethylbilane <=> Uroporphyrinogen III. Hydroxymethylbilane <=> Uroporphyrinogen III + H2O (R03165, EC 4.2.1.75). Catalysed by uroporphyrinogen-III synthase: Ent638_3988.
7. Uroporphyrinogen III <=> Coproporphyrinogen III. Uroporphyrinogen III <=> Coproporphyrinogen III + 4 CO2 (R03197, EC 4.1.1.37). Catalysed by uroporphyrinogen decarboxylase: Ent638_0210.
8. Coproporphyrinogen III <=> Protoporphyrinogen IX. Coproporphyrinogen III + Oxygen <=> Protoporphyrinogen IX + 2 CO2 + 2 H2O (R03220, EC 1.3.3.3). Catalysed by coproporphyrinogen III oxidase: Ent638_2957. Alternatively: Coproporphyrinogen III + 2 S-Adenosyl-L-methionine <=> Protoporphyrinogen IX + 2 CO2 + 2 L-Methionine + 2 5'-Deoxyadenosine (R06895, EC 1.3.98.3). Catalysed by oxygen-independent coproporphyrinogen III oxidase: Ent638_4099.
9. Protoporphyrinogen IX <=> Protoporphyrin. Protoporphyrinogen IX + 3 Quinone <=> Protoporphyrin + 3 Hydroquinone (R09489, EC 1.3.5.3). Catalysed by menaquinone-dependent protoporphyrinogen oxidase: Ent638_3945.
10. Protoporphyrin <=> Heme. Protoporphyrin + Fe2+ <=> Heme + 2 H+ (R00310, EC 4.98.1.1). Catalysed by protoporphyrin/coproporphyrin ferrochelatase: Ent638_0955.

Histidine biosynthesis, PRPP => histidine (module M00026, complete in this genome)
1. 5-Phospho-alpha-D-ribose 1-diphosphate <=> 1-(5-Phospho-D-ribosyl)-ATP. 1-(5-Phospho-D-ribosyl)-ATP + Diphosphate <=> ATP + 5-Phospho-alpha-D-ribose 1-diphosphate (R01071, EC 2.4.2.17). Catalysed by ATP phosphoribosyltransferase: Ent638_2631.
2. 1-(5-Phospho-D-ribosyl)-ATP <=> Phosphoribosyl-AMP. 1-(5-Phospho-D-ribosyl)-ATP + H2O <=> Phosphoribosyl-AMP + Diphosphate (R04035, EC 3.6.1.31). Catalysed by phosphoribosyl-AMP cyclohydrolase / phosphoribosyl-ATP pyrophosphohydrolase: Ent638_2638.
3. Phosphoribosyl-AMP <=> 5-(5-Phospho-D-ribosylaminoformimino)-1-(5-phosphoribosyl)-imidazole-4-carboxamide. Phosphoribosyl-AMP + H2O <=> 5-(5-Phospho-D-ribosylaminoformimino)-1-(5-phosphoribosyl)-imidazole-4-carboxamide (R04037, EC 3.5.4.19). Catalysed by phosphoribosyl-AMP cyclohydrolase / phosphoribosyl-ATP pyrophosphohydrolase: Ent638_2638.
4. 5-(5-Phospho-D-ribosylaminoformimino)-1-(5-phosphoribosyl)-imidazole-4-carboxamide <=> N-(5'-Phospho-D-1'-ribulosylformimino)-5-amino-1-(5''-phospho-D-ribosyl)-4-imidazolecarboxamide (R04640, EC 5.3.1.16). Catalysed by phosphoribosylformimino-5-aminoimidazole carboxamide ribotide isomerase: Ent638_2636.
5. N-(5'-Phospho-D-1'-ribulosylformimino)-5-amino-1-(5''-phospho-D-ribosyl)-4-imidazolecarboxamide <=> D-erythro-1-(Imidazol-4-yl)glycerol 3-phosphate. N-(5'-Phospho-D-1'-ribulosylformimino)-5-amino-1-(5''-phospho-D-ribosyl)-4-imidazolecarboxamide + L-Glutamine <=> D-erythro-1-(Imidazol-4-yl)glycerol 3-phosphate + 1-(5'-Phosphoribosyl)-5-amino-4-imidazolecarboxamide + L-Glutamate (R04558, EC 4.3.2.10). Catalysed by imidazole glycerol-phosphate synthase subunit HisF: Ent638_2637; imidazole glycerol-phosphate synthase subunit HisH: Ent638_2635.
6. D-erythro-1-(Imidazol-4-yl)glycerol 3-phosphate <=> 3-(Imidazol-4-yl)-2-oxopropyl phosphate. D-erythro-1-(Imidazol-4-yl)glycerol 3-phosphate <=> 3-(Imidazol-4-yl)-2-oxopropyl phosphate + H2O (R03457, EC 4.2.1.19). Catalysed by imidazoleglycerol-phosphate dehydratase / histidinol-phosphatase: Ent638_2634.
7. 3-(Imidazol-4-yl)-2-oxopropyl phosphate <=> L-Histidinol phosphate. L-Histidinol phosphate + 2-Oxoglutarate <=> 3-(Imidazol-4-yl)-2-oxopropyl phosphate + L-Glutamate (R03243, EC 2.6.1.9). Catalysed by histidinol-phosphate aminotransferase: Ent638_2633.
8. L-Histidinol phosphate <=> L-Histidinol. L-Histidinol phosphate + H2O <=> L-Histidinol + Orthophosphate (R03013, EC 3.1.3.15). Catalysed by imidazoleglycerol-phosphate dehydratase / histidinol-phosphatase: Ent638_2634.
9. L-Histidinol <=> L-Histidinal. L-Histidinol + NAD+ <=> L-Histidinal + NADH + H+ (R03012, EC 1.1.1.23). Catalysed by histidinol dehydrogenase: Ent638_2632.
10. L-Histidinal <=> L-Histidine. L-Histidinal + H2O + NAD+ <=> L-Histidine + NADH + H+ (R01163, EC 1.1.1.23). Catalysed by histidinol dehydrogenase: Ent638_2632.

KDO2-lipid A biosynthesis, Raetz pathway, LpxL-LpxM type (module M00060, complete in this genome)
1. UDP-N-acetyl-alpha-D-glucosamine <=> UDP-3-O-(3-hydroxytetradecanoyl)-N-acetylglucosamine. (3R)-3-Hydroxytetradecanoyl-[acyl-carrier protein] + UDP-N-acetyl-alpha-D-glucosamine <=> Acyl-carrier protein + UDP-3-O-(3-hydroxytetradecanoyl)-N-acetylglucosamine (R04567, EC 2.3.1.129). Catalysed by UDP-N-acetylglucosamine acyltransferase: Ent638_0719.
2. UDP-3-O-(3-hydroxytetradecanoyl)-N-acetylglucosamine <=> UDP-3-O-(3-hydroxytetradecanoyl)-D-glucosamine. UDP-3-O-(3-hydroxytetradecanoyl)-N-acetylglucosamine + H2O <=> UDP-3-O-(3-hydroxytetradecanoyl)-D-glucosamine + Acetate (R04587, EC 3.5.1.108). Catalysed by UDP-3-O-[3-hydroxymyristoyl] N-acetylglucosamine deacetylase: Ent638_0642.
3. UDP-3-O-(3-hydroxytetradecanoyl)-D-glucosamine <=> UDP-2,3-bis(3-hydroxytetradecanoyl)glucosamine. UDP-3-O-(3-hydroxytetradecanoyl)-D-glucosamine + (3R)-3-Hydroxytetradecanoyl-[acyl-carrier protein] <=> UDP-2,3-bis(3-hydroxytetradecanoyl)glucosamine + Acyl-carrier protein (R04550, EC 2.3.1.191). Catalysed by UDP-3-O-[3-hydroxymyristoyl] glucosamine N-acyltransferase: Ent638_0717.
4. UDP-2,3-bis(3-hydroxytetradecanoyl)glucosamine <=> Lipid X. UDP-2,3-bis(3-hydroxytetradecanoyl)glucosamine + H2O <=> UMP + Lipid X (R04549, EC 3.6.1.54). Catalysed by UDP-2,3-diacylglucosamine hydrolase: Ent638_0978.
5. UDP-2,3-bis(3-hydroxytetradecanoyl)glucosamine + Lipid X <=> Lipid A disaccharide. UDP-2,3-bis(3-hydroxytetradecanoyl)glucosamine + Lipid X <=> UDP + Lipid A disaccharide (R04606, EC 2.4.1.182). Catalysed by lipid-A-disaccharide synthase: Ent638_0720.
6. Lipid A disaccharide <=> 2,3,2'3'-Tetrakis(3-hydroxytetradecanoyl)-D-glucosaminyl-1,6-beta-D-glucosamine 1,4'-bisphosphate. ATP + Lipid A disaccharide <=> ADP + 2,3,2'3'-Tetrakis(3-hydroxytetradecanoyl)-D-glucosaminyl-1,6-beta-D-glucosamine 1,4'-bisphosphate (R04657, EC 2.7.1.130). Catalysed by tetraacyldisaccharide 4'-kinase: Ent638_1434.
7. 2,3,2'3'-Tetrakis(3-hydroxytetradecanoyl)-D-glucosaminyl-1,6-beta-D-glucosamine 1,4'-bisphosphate <=> 3-Deoxy-D-manno-octulosonyl-lipid IV(A). 2,3,2'3'-Tetrakis(3-hydroxytetradecanoyl)-D-glucosaminyl-1,6-beta-D-glucosamine 1,4'-bisphosphate + CMP-3-deoxy-D-manno-octulosonate <=> 3-Deoxy-D-manno-octulosonyl-lipid IV(A) + CMP (R04658, EC 2.4.99.12). Catalysed by 3-deoxy-D-manno-octulosonic-acid transferase: Ent638_0107.
8. 3-Deoxy-D-manno-octulosonyl-lipid IV(A) <=> KDO2-lipid IVA. 3-Deoxy-D-manno-octulosonyl-lipid IV(A) + CMP-3-deoxy-D-manno-octulosonate <=> KDO2-lipid IVA + CMP (R05074, EC 2.4.99.13). Catalysed by 3-deoxy-D-manno-octulosonic-acid transferase: Ent638_0107.
9. KDO2-lipid IVA <=> Lauroyl-KDO2-lipid IV(A). Dodecanoyl-[acyl-carrier protein] + KDO2-lipid IVA <=> Lauroyl-KDO2-lipid IV(A) + Acyl-carrier protein (R05146, EC 2.3.1.241). Catalysed by Kdo2-lipid IVA lauroyltransferase/acyltransferase: Ent638_1568.
10. Lauroyl-KDO2-lipid IV(A) <=> KDO2-lipid A. Tetradecanoyl-[acp] + Lauroyl-KDO2-lipid IV(A) <=> KDO2-lipid A + Acyl-carrier protein (R05075, EC 2.3.1.243). Catalysed by lauroyl-Kdo2-lipid IVA myristoyltransferase: Ent638_2424.

Glycolysis (Embden-Meyerhof pathway), glucose => pyruvate (module M00001, complete in this genome)
1. alpha-D-Glucose <=> alpha-D-Glucose 6-phosphate. ATP + alpha-D-Glucose <=> ADP + alpha-D-Glucose 6-phosphate (R01786, EC 2.7.1.2). Catalysed by glucokinase: Ent638_2921.
2. alpha-D-Glucose 6-phosphate <=> D-Fructose 6-phosphate. Reaction R13199 (Ent638_0230), as in step 9 of module M00004.
3. D-Fructose 6-phosphate <=> D-Fructose 1,6-bisphosphate. ATP + D-Fructose 6-phosphate <=> ADP + D-Fructose 1,6-bisphosphate (R00756, EC 2.7.1.11). Catalysed by 6-phosphofructokinase 1: Ent638_4056; 6-phosphofructokinase 2: Ent638_1721.
4. D-Fructose 1,6-bisphosphate <=> Glycerone phosphate + D-Glyceraldehyde 3-phosphate (R01068, EC 4.1.2.13). Catalysed by fructose-bisphosphate aldolase, class II: Ent638_0285, Ent638_3338; fructose-bisphosphate aldolase, class I: Ent638_2708.
5. Glycerone phosphate <=> D-Glyceraldehyde 3-phosphate. D-Glyceraldehyde 3-phosphate <=> Glycerone phosphate (R01015, EC 5.3.1.1). Catalysed by triosephosphate isomerase (TIM): Ent638_4052.
6. D-Glyceraldehyde 3-phosphate <=> 3-Phospho-D-glyceroyl phosphate. D-Glyceraldehyde 3-phosphate + Orthophosphate + NAD+ <=> 3-Phospho-D-glyceroyl phosphate + NADH + H+ (R01061, EC 1.2.1.12). Catalysed by glyceraldehyde 3-phosphate dehydrogenase (phosphorylating): Ent638_1675, Ent638_1955.
7. 3-Phospho-D-glyceroyl phosphate <=> 3-Phospho-D-glycerate. ATP + 3-Phospho-D-glycerate <=> ADP + 3-Phospho-D-glyceroyl phosphate (R01512, EC 2.7.2.3). Catalysed by phosphoglycerate kinase: Ent638_3339.
8. 3-Phospho-D-glycerate <=> 2-Phospho-D-glycerate. 2-Phospho-D-glycerate <=> 3-Phospho-D-glycerate (R01518, EC 5.4.2.11, 5.4.2.12). Catalysed by 2,3-bisphosphoglycerate-dependent phosphoglycerate mutase: Ent638_1246; 2,3-bisphosphoglycerate-independent phosphoglycerate mutase: Ent638_0123; 2,3-bisphosphoglycerate-dependent phosphoglycerate mutase: Ent638_0556.
9. 2-Phospho-D-glycerate <=> Phosphoenolpyruvate. 2-Phospho-D-glycerate <=> Phosphoenolpyruvate + H2O (R00658, EC 4.2.1.11). Catalysed by enolase 1/2/3: Ent638_3233.
10. Phosphoenolpyruvate <=> Pyruvate. ATP + Pyruvate <=> ADP + Phosphoenolpyruvate (R00200, EC 2.7.1.40). Catalysed by pyruvate kinase: Ent638_1768, Ent638_2423.

Lysine biosynthesis, succinyl-DAP pathway, aspartate => lysine (module M00016, complete in this genome)
1. L-Aspartate <=> 4-Phospho-L-aspartate. ATP + L-Aspartate <=> ADP + 4-Phospho-L-aspartate (R00480, EC 2.7.2.4). Catalysed by aspartate kinase: Ent638_0229; bifunctional aspartokinase / homoserine dehydrogenase 1: Ent638_0564; bifunctional aspartokinase / homoserine dehydrogenase 2: Ent638_4034.
2. 4-Phospho-L-aspartate <=> L-Aspartate 4-semialdehyde. L-Aspartate 4-semialdehyde + Orthophosphate + NADP+ <=> 4-Phospho-L-aspartate + NADPH + H+ (R02291, EC 1.2.1.11). Catalysed by aspartate-semialdehyde dehydrogenase: Ent638_3841.
3. L-Aspartate 4-semialdehyde <=> (2S,4S)-4-Hydroxy-2,3,4,5-tetrahydrodipicolinate. L-Aspartate 4-semialdehyde + Pyruvate <=> (2S,4S)-4-Hydroxy-2,3,4,5-tetrahydrodipicolinate + H2O (R10147, EC 4.3.3.7). Catalysed by 4-hydroxy-tetrahydrodipicolinate synthase: Ent638_2974.
4. (2S,4S)-4-Hydroxy-2,3,4,5-tetrahydrodipicolinate <=> 2,3,4,5-Tetrahydrodipicolinate. 2,3,4,5-Tetrahydrodipicolinate + NAD+ + H2O <=> (2S,4S)-4-Hydroxy-2,3,4,5-tetrahydrodipicolinate + NADH + H+ (R04198, EC 1.17.1.8). Catalysed by 4-hydroxy-tetrahydrodipicolinate reductase: Ent638_0590. Alternatively: 2,3,4,5-Tetrahydrodipicolinate + NADP+ + H2O <=> (2S,4S)-4-Hydroxy-2,3,4,5-tetrahydrodipicolinate + NADPH + H+ (R04199, EC 1.17.1.8). Catalysed by 4-hydroxy-tetrahydrodipicolinate reductase: Ent638_0590.
5. 2,3,4,5-Tetrahydrodipicolinate <=> N-Succinyl-2-L-amino-6-oxoheptanedioate. Succinyl-CoA + 2,3,4,5-Tetrahydrodipicolinate + H2O <=> CoA + N-Succinyl-2-L-amino-6-oxoheptanedioate (R04365, EC 2.3.1.117). Catalysed by 2,3,4,5-tetrahydropyridine-2,6-dicarboxylate N-succinyltransferase: Ent638_0704.
6. N-Succinyl-2-L-amino-6-oxoheptanedioate <=> N-Succinyl-LL-2,6-diaminoheptanedioate. N-Succinyl-LL-2,6-diaminoheptanedioate + 2-Oxoglutarate <=> N-Succinyl-2-L-amino-6-oxoheptanedioate + L-Glutamate (R04475, EC 2.6.1.17). Catalysed by acetylornithine/N-succinyldiaminopimelate aminotransferase: Ent638_3786.
7. N-Succinyl-LL-2,6-diaminoheptanedioate <=> LL-2,6-Diaminoheptanedioate. N-Succinyl-LL-2,6-diaminoheptanedioate + H2O <=> Succinate + LL-2,6-Diaminoheptanedioate (R02734, EC 3.5.1.18). Catalysed by succinyl-diaminopimelate desuccinylase: Ent638_2967.
8. LL-2,6-Diaminoheptanedioate <=> meso-2,6-Diaminoheptanedioate (R02735, EC 5.1.1.7). Catalysed by diaminopimelate epimerase: Ent638_3983.
9. meso-2,6-Diaminoheptanedioate <=> L-Lysine. meso-2,6-Diaminoheptanedioate <=> L-Lysine + CO2 (R00451, EC 4.1.1.20). Catalysed by diaminopimelate decarboxylase: Ent638_3284.

Methionine biosynthesis, aspartate => homoserine => methionine (module M00017, complete in this genome)
1. L-Aspartate <=> 4-Phospho-L-aspartate. Reaction R00480 (Ent638_0229, Ent638_0564, Ent638_4034), as in step 1 of module M00016.
2. 4-Phospho-L-aspartate <=> L-Aspartate 4-semialdehyde. Reaction R02291 (Ent638_3841), as in step 2 of module M00016.
3. L-Aspartate 4-semialdehyde <=> L-Homoserine. L-Homoserine + NAD+ <=> L-Aspartate 4-semialdehyde + NADH + H+ (R01773, EC 1.1.1.3). Catalysed by bifunctional aspartokinase / homoserine dehydrogenase 1: Ent638_0564; bifunctional aspartokinase / homoserine dehydrogenase 2: Ent638_4034. Alternatively: L-Homoserine + NADP+ <=> L-Aspartate 4-semialdehyde + NADPH + H+ (R01775, EC 1.1.1.3). Catalysed by bifunctional aspartokinase / homoserine dehydrogenase 1: Ent638_0564; bifunctional aspartokinase / homoserine dehydrogenase 2: Ent638_4034.
4. L-Homoserine <=> O-Succinyl-L-homoserine. Succinyl-CoA + L-Homoserine <=> CoA + O-Succinyl-L-homoserine (R01777, EC 2.3.1.46). Catalysed by homoserine O-succinyltransferase/O-acetyltransferase: Ent638_0217.
5. O-Succinyl-L-homoserine <=> L-Cystathionine. O-Succinyl-L-homoserine + L-Cysteine <=> L-Cystathionine + Succinate (R03260, EC 2.5.1.48). Catalysed by cystathionine gamma-synthase: Ent638_4035.
6. From the product of step 3: L-Homoserine <=> O-Phospho-L-homoserine. ATP + L-Homoserine <=> ADP + O-Phospho-L-homoserine (R01771, EC 2.7.1.39). Catalysed by homoserine kinase: Ent638_0565.
7. O-Phospho-L-homoserine <=> L-Cystathionine. Reaction R13363. No gene is listed for this step.
8. L-Cystathionine <=> L-Homocysteine. L-Cystathionine + H2O <=> L-Homocysteine + Ammonia + Pyruvate (R01286, EC 4.4.1.13). Catalysed by cysteine-S-conjugate beta-lyase: Ent638_3418; cysteine-S-conjugate beta-lyase: Ent638_1826.
9. L-Homocysteine <=> L-Methionine. 5-Methyltetrahydrofolate + L-Homocysteine <=> Tetrahydrofolate + L-Methionine (R00946, EC 2.1.1.13). Catalysed by 5-methyltetrahydrofolate--homocysteine methyltransferase: Ent638_0222. Alternatively: 5-Methyltetrahydropteroyltri-L-glutamate + L-Homocysteine <=> Tetrahydropteroyltri-L-glutamate + L-Methionine (R04405, EC 2.1.1.14). Catalysed by 5-methyltetrahydropteroyltriglutamate--homocysteine methyltransferase: Ent638_2113, Ent638_3967.

Pimeloyl-ACP biosynthesis, BioC-BioH pathway, malonyl-ACP => pimeloyl-ACP (module M00572, complete in this genome)
1. Malonyl-[acyl-carrier protein] <=> Malonyl-[acp] methyl ester. S-Adenosyl-L-methionine + Malonyl-[acyl-carrier protein] <=> S-Adenosyl-L-homocysteine + Malonyl-[acp] methyl ester (R09543, EC 2.1.1.197). Catalysed by malonyl-CoA O-methyltransferase: Ent638_1268.
2. Malonyl-[acp] methyl ester <=> 3-Ketoglutaryl-[acp] methyl ester. Malonyl-[acp] methyl ester + Malonyl-[acyl-carrier protein] <=> 3-Ketoglutaryl-[acp] methyl ester + CO2 + Acyl-carrier protein (R10115, EC 2.3.1.179, 2.3.1.41). Catalysed by 3-oxoacyl-[acyl-carrier-protein] synthase I: Ent638_2871, Ent638_3896; 3-oxoacyl-[acyl-carrier-protein] synthase II: Ent638_1610, Ent638_3899.
3. 3-Ketoglutaryl-[acp] methyl ester <=> 3-Hydroxyglutaryl-[acp] methyl ester. 3-Ketoglutaryl-[acp] methyl ester + NADPH + H+ <=> 3-Hydroxyglutaryl-[acp] methyl ester + NADP+ (R10116, EC 1.1.1.100). Catalysed by 3-oxoacyl-[acyl-carrier protein] reductase: Ent638_1608, Ent638_2515, Ent638_2516, Ent638_3898.
4. 3-Hydroxyglutaryl-[acp] methyl ester <=> Enoylglutaryl-[acp] methyl ester. 3-Hydroxyglutaryl-[acp] methyl ester <=> Enoylglutaryl-[acp] methyl ester + H2O (R10117, EC 4.2.1.59). Catalysed by 3-hydroxyacyl-[acyl-carrier-protein] dehydratase: Ent638_0718.
5. Enoylglutaryl-[acp] methyl ester <=> Glutaryl-[acp] methyl ester. Enoylglutaryl-[acp] methyl ester + NADPH + H+ <=> Glutaryl-[acp] methyl ester + NADP+ (R10118, EC 1.3.1.10). Catalysed by enoyl-[acyl-carrier protein] reductase I: Ent638_2178.
6. Glutaryl-[acp] methyl ester <=> 3-Ketopimeloyl-[acp] methyl ester. Glutaryl-[acp] methyl ester + Malonyl-[acyl-carrier protein] <=> 3-Ketopimeloyl-[acp] methyl ester + CO2 + Acyl-carrier protein (R10119, EC 2.3.1.179, 2.3.1.41). Catalysed by 3-oxoacyl-[acyl-carrier-protein] synthase I: Ent638_2871, Ent638_3896; 3-oxoacyl-[acyl-carrier-protein] synthase II: Ent638_1610, Ent638_3899.
7. 3-Ketopimeloyl-[acp] methyl ester <=> 3-Hydroxypimeloyl-[acp] methyl ester. 3-Ketopimeloyl-[acp] methyl ester + NADPH + H+ <=> 3-Hydroxypimeloyl-[acp] methyl ester + NADP+ (R10120, EC 1.1.1.100). Catalysed by 3-oxoacyl-[acyl-carrier protein] reductase: Ent638_1608, Ent638_2515, Ent638_2516, Ent638_3898.
8. 3-Hydroxypimeloyl-[acp] methyl ester <=> Enoylpimeloyl-[acp] methyl ester. 3-Hydroxypimeloyl-[acp] methyl ester <=> Enoylpimeloyl-[acp] methyl ester + H2O (R10121, EC 4.2.1.59). Catalysed by 3-hydroxyacyl-[acyl-carrier-protein] dehydratase: Ent638_0718.
9. Enoylpimeloyl-[acp] methyl ester <=> Pimeloyl-[acyl-carrier protein] methyl ester. Enoylpimeloyl-[acp] methyl ester + NADPH + H+ <=> Pimeloyl-[acyl-carrier protein] methyl ester + NADP+ (R10122, EC 1.3.1.10). Catalysed by enoyl-[acyl-carrier protein] reductase I: Ent638_2178.
10. Pimeloyl-[acyl-carrier protein] methyl ester <=> Pimeloyl-[acyl-carrier protein]. Pimeloyl-[acyl-carrier protein] methyl ester + H2O <=> Pimeloyl-[acyl-carrier protein] + Methanol (R09725, EC 3.1.1.85). Catalysed by pimeloyl-[acyl-carrier protein] methyl ester esterase: Ent638_3825.

Riboflavin biosynthesis, plants and bacteria, GTP => riboflavin/FMN/FAD (module M00125, complete in this genome)
1. GTP <=> 2,5-Diamino-6-(5-phospho-D-ribosylamino)pyrimidin-4(3H)-one. GTP + 4 H2O <=> Formate + 2,5-Diamino-6-(5-phospho-D-ribosylamino)pyrimidin-4(3H)-one + 2 Orthophosphate (R00425, EC 3.5.4.25). Catalysed by GTP cyclohydrolase II: Ent638_2191.
2. 2,5-Diamino-6-(5-phospho-D-ribosylamino)pyrimidin-4(3H)-one <=> 5-Amino-6-(5'-phosphoribosylamino)uracil. 2,5-Diamino-6-(5-phospho-D-ribosylamino)pyrimidin-4(3H)-one + H2O <=> 5-Amino-6-(5'-phosphoribosylamino)uracil + Ammonia (R03459, EC 3.5.4.26). Catalysed by diaminohydroxyphosphoribosylaminopyrimidine deaminase / 5-amino-6-(5-phosphoribosylamino)uracil reductase: Ent638_0882.
3. 5-Amino-6-(5'-phosphoribosylamino)uracil <=> 5-Amino-6-(5'-phospho-D-ribitylamino)uracil. 5-Amino-6-(5'-phospho-D-ribitylamino)uracil + NADP+ <=> 5-Amino-6-(5'-phosphoribosylamino)uracil + NADPH + H+ (R03458, EC 1.1.1.193). Catalysed by diaminohydroxyphosphoribosylaminopyrimidine deaminase / 5-amino-6-(5-phosphoribosylamino)uracil reductase: Ent638_0882.
4. 5-Amino-6-(5'-phospho-D-ribitylamino)uracil <=> 5-Amino-6-(1-D-ribitylamino)uracil. 5-Amino-6-(5'-phospho-D-ribitylamino)uracil + H2O <=> 5-Amino-6-(1-D-ribitylamino)uracil + Orthophosphate (R07280, EC 3.1.3.104). Catalysed by FMN hydrolase / 5-amino-6-(5-phospho-D-ribitylamino)uracil phosphatase: Ent638_1335; FMN hydrolase / 5-amino-6-(5-phospho-D-ribitylamino)uracil phosphatase: Ent638_3980.
